One subsystem of Lactobacillus casei A2-362 (Tjmoutinho/Lactobacillus), a genome-scale metabolic model of Lacticaseibacillus casei: 3 reactions and 3 genes.
The model file names no subsystems; reactions are grouped by the subsystem or pathway that their identifiers have in BiGG, VMH, KEGG or MetaCyc, so a group may be only a fragment of its pathway.

- L-Glutamate <=> D-Glutamate in the cytosol. glutamate racemase (EC 5.1.1.3), encoded by 1051653_._3_._peg_._753 or 1051653_._3_._peg_._104.
- ATP + D-Glutamate + UDP-N-acetylmuramoyl-L-alanine => ADP + Phosphate + H+ + UDP-N-acetylmuramoyl-L-alanyl-D-glutamate in the cytosol. UDP-N-acetylmuramoyl-L-alanine:D-glutamate ligase(ADP-forming) (EC 6.3.2.9), encoded by 1051653_._3_._peg_._1341.
- ATP + L-Alanine + UDP-MurNAc => ADP + Phosphate + H+ + UDP-N-acetylmuramoyl-L-alanine in the cytosol. UDP-N-acetylmuramate:L-alanine ligase (ADP-forming) (EC 6.3.2.8), no gene assigned.

Genes: 1051653_._3_._peg_._1341, 1051653_._3_._peg_._753, 1051653_._3_._peg_._104

Subsystem: D-Glutamine and D-glutamate metabolism